C_acetobutylicum (DriesClose/Validation-PaRMMoSaHN): TCA cycle V (2-oxoglutarate synthase)
Organism: an organism or community that the file does not name
25 reactions and 11 genes.

reaction | equation | compartment | EC | gene rule | PMID
acetyl-CoA:oxaloacetate C-acetyltransferase (thioester-hydrolysing) | H2O + Acetyl-CoA + Oxaloacetate => H+ + CoA + Citrate | cytosol | 2.3.3.3, 2.3.3.16, 2.3.3.1, 4.1.3.7 | BCPNCO_05135 | -
citrate hydroxymutase | Citrate <=> Isocitrate | cytosol | 4.2.1.3, 4.2.1.4 | BCPNCO_05140 | -
Isocitrate:NADP+ oxidoreductase (decarboxylating) | NADP + Isocitrate => CO2 + 2-Oxoglutarate + NADPH | cytosol | 1.1.1.42 | BCPNCO_05145 | -
2-oxoglutarate synthase | H+ + CO2 + Succinyl-CoA + 2 Reducedferredoxin <=> 2-Oxoglutarate + CoA + 2 Oxidizedferredoxin | cytosol | 1.2.7.3, 1.2.7.9 | BCPNCO_12570 and BCPNCO_12575 | -
Isocitrate:NADP+ oxidoreductase (decarboxylating) | NADP + Isocitrate <=> H+ + NADPH + Oxalosuccinate | cytosol | 1.1.1.42 | BCPNCO_05145 | -
oxalosuccinate carboxy-lyase (2-oxoglutarate-forming) | H+ + Oxalosuccinate => CO2 + 2-Oxoglutarate | cytosol | 1.1.1.42 | BCPNCO_05145 | -
Isocitrate:NADP+ oxidoreductase | NADP + D-threo-Isocitric acid <=> H+ + NADPH + Oxalosuccinate | cytosol | 1.1.1.42 | BCPNCO_05145 | -
Isocitrate:NADP+ oxidoreductase | NADP + D-erythro-Isocitric acid <=> H+ + NADPH + Oxalosuccinate | cytosol | 1.1.1.42 | BCPNCO_05145 | -
isocitrate hydro-lyase (cis-aconitate-forming) | Isocitrate <=> H2O + cis-Aconitate | cytosol | 4.2.1.3, 4.2.1.4 | BCPNCO_05140 | -
citrate hydro-lyase (cis-aconitate-forming) | Citrate <=> H2O + cis-Aconitate | cytosol | 4.2.1.3, 4.2.1.4 | BCPNCO_05140 | -
isocitrate hydro-lyase (cis-aconitate-forming) | D-threo-Isocitric acid <=> H2O + cis-Aconitate | cytosol | 4.2.1.3, 4.2.1.4 | BCPNCO_05140 | -
isocitrate hydro-lyase (cis-aconitate-forming) | D-erythro-Isocitric acid <=> H2O + cis-Aconitate | cytosol | 4.2.1.3, 4.2.1.4 | BCPNCO_05140 | -
citrate hydroxymutase | Citrate <=> D-threo-Isocitric acid | cytosol | 4.2.1.3, 4.2.1.4 | BCPNCO_05140 | -
Isocitrate:NADP+ oxidoreductase (decarboxylating) | NADP + D-threo-Isocitric acid => CO2 + 2-Oxoglutarate + NADPH | cytosol | 1.1.1.42 | BCPNCO_05145 | -
citrate hydroxymutase | Citrate <=> D-erythro-Isocitric acid | cytosol | 4.2.1.3, 4.2.1.4 | BCPNCO_05140 | -
Isocitrate:NADP+ oxidoreductase (decarboxylating) | NADP + D-erythro-Isocitric acid => CO2 + 2-Oxoglutarate + NADPH | cytosol | 1.1.1.42 | BCPNCO_05145 | -
(S)-malate hydro-lyase (fumarate-forming) | L-Malate <=> H2O + Fumarate | cytosol | 4.2.1.2 | BCPNCO_01520 or BCPNCO_08550 | -
fumarate reductase | Fumarate + Menaquinol 8 => Succinate + Menaquinone 8 | cytosol | 1.3.5.1 | BCPNCO_00580 | -
Succinate:CoA ligase (ADP-forming) | ATP + CoA + Succinate <=> Phosphate + ADP + Succinyl-CoA | cytosol | 6.2.1.5 | BCPNCO_19940 and BCPNCO_19945 | -
fumarate reductase complex (i.e. FRD, involved in anaerobic respiration, repressed in aerobic respiration) | Succinate + Ubiquinone-8 => Fumarate + Ubiquinol-8 | cytosol | 1.3.5.1 | BCPNCO_05410 | -
fumarate reductase | Fumarate + 2-Demethylmenaquinol 8 => Succinate + 2-Demethylmenaquinone 8 | cytosol | 1.3.5.1 | BCPNCO_00580 | -
Succinic dehydrogenase | Succinate + Ubiquinone-6 => Fumarate + Ubiquinol-6 | cytosol | 1.3.5.1 | BCPNCO_05410 | -
succinate dehydrogenase (menaquinol 7:0 proton) | Fumarate [cytosol] + mql7 [extracellular space] <=> Succinate [cytosol] + Menaquinone 7 [extracellular space] | several | 1.3.5.1 | BCPNCO_00580 | -
succinate dehydrogenase (methylmenaquinol 7: 0proton) | Fumarate [cytosol] + methymenaquinol 7 [extracellular space] => Succinate [cytosol] + methylmenaquinone 7 [extracellular space] | several | 1.3.5.1 | BCPNCO_00580 | -
Itaconate:CoA ligase (ADP-forming) | H+ + ATP + CoA + Itaconate <=> Phosphate + ADP + Itaconyl-CoA | cytosol | 6.2.1.5 | BCPNCO_19940 and BCPNCO_19945 | -

Genes: BCPNCO_05145, BCPNCO_05135, BCPNCO_19940, BCPNCO_19945, BCPNCO_01520, BCPNCO_08550, BCPNCO_05140, BCPNCO_00580, BCPNCO_05410, BCPNCO_12570, BCPNCO_12575